Streptococcus_pneumoniae_TIGR4_SEED_model (yw595/SEED): Phenylalanine and Tyrosine Branches from Chorismate
Organism: Streptococcus pneumoniae TIGR4
4 reactions and 2 genes.

reaction | equation | compartment | EC | gene rule | PMID
L-Aspartate:2-oxoglutarate aminotransferase | Oxaloacetate + Pretyrosine <-> L-Aspartate + Prephenate | cytosol | 2.6.1.57 | peg.32 | -
Prephenate:NADP+ oxidoreductase(decarboxylating) | NADP + Prephenate -> NADPH + CO2 + p-hydroxyphenylpyruvate | cytosol | 1.3.1.13 | peg.1278 | -
L-Tyrosine:2-oxoglutarate aminotransferase | 2-Oxoglutarate + L-Tyrosine <-> L-Glutamate + p-hydroxyphenylpyruvate | cytosol | 2.6.1.1, 2.6.1.9 | peg.32 | -
L-Phenylalanine:2-oxoglutarate aminotransferase | 2-Oxoglutarate + L-Phenylalanine <-> L-Glutamate + Phenylpyruvate | cytosol | 2.6.1.1, 2.6.1.9 | peg.32 | -